2702.492 (emmamglass/bacterialvaginosis_interactions): Phenylalanine, tyrosine and tryptophan biosynthesis
Organism: Gardnerella vaginalis
14 reactions and 13 genes.
The model file names no subsystems; reactions are grouped by the subsystem or pathway that their identifiers have in BiGG, VMH, KEGG or MetaCyc, so a group may be only a fragment of its pathway.
Gene identifiers with a prefix, such as bbay:A4V04_08065, appear to be sequence matches in KEGG and can belong to other species.

1. L-Arogenate hydro-lyase (decarboxylating), EC 4.2.1.51, 4.2.1.91
   Pretyrosine + H+ → H2O + CO2 + L-Phenylalanine  (cytosol)
   Genes: bbay:A4V04_08065 or vow:A9237_17550 or gva:HMPREF0424_0482

2. Shikimate 5-Dehydrogenase, EC 1.1.1.25, 1.1.1.282
   Shikimate + NADP ⇌ 3-Dehydroshikimate + NADPH + H+  (cytosol)
   Genes: gva:HMPREF0424_0911 or ptp:RCA23_c30470

3. 3-DEHYDROQUINATE-DEHYDRATASE-RXN, EC 4.2.1.10
   5-Dehydroquinate ⇌ H2O + 3-Dehydroshikimate  (cytosol)
   Genes: gva:HMPREF0424_0381

4. Dahpsyn-Rxn.N, EC 2.5.1.54, 4.1.2.15
   H2O + Phosphoenolpyruvate + D-Erythrose4-phosphate → DAHP + Phosphate  (cytosol)
   Genes: gva:HMPREF0424_0218

5. 3-Dehydroquinate-Synthase-Rxn.D, EC 4.2.3.4
   DAHP → Phosphate + 5-Dehydroquinate  (cytosol)
   Genes: gva:HMPREF0424_0380

6. ANPRT, EC 2.4.2.18
   Anthranilate + PRPP → N-5-phosphoribosyl-anthranilate + PPi + H+  (cytosol)
   Genes: daa:AKL17_1428

7. N-(5-Phospho-beta-D-ribosyl)anthranilate ketol-isomerase, EC 5.3.1.24
   N-5-phosphoribosyl-anthranilate ⇌ 1-(2-carboxyphenylamino)-1-deoxyribulose 5-phosphate  (cytosol)

8. 1-(2-Carboxyphenylamino)-1-Deoxy-D-Ribulose-5-Phosphate Carboxy-Lyase(Cyclizing), EC 4.1.1.48
   1-(2-carboxyphenylamino)-1-deoxyribulose 5-phosphate + H+ → H2O + CO2 + Indoleglycerol phosphate  (cytosol)

9. ATP:shikimate 3-phosphotransferase, EC 2.7.1.71
   ATP + Shikimate ⇌ ADP + H+ + 3-phosphoshikimate  (cytosol)
   Genes: gva:HMPREF0424_0380

10. 3-Phosphoshikimate 1-Carboxyvinyltransferase, EC 2.5.1.19
   Phosphoenolpyruvate + 3-phosphoshikimate → 5-O--1-Carboxyvinyl-3-phosphoshikimate + Phosphate  (cytosol)
   Genes: gva:HMPREF0424_0622

11. Chorismate Synthase, EC 4.2.3.5
   5-O--1-Carboxyvinyl-3-phosphoshikimate → Phosphate + Chorismate  (cytosol)
   Genes: gva:HMPREF0424_0379

12. Chorismate Mutase, EC 5.4.99.5
   Chorismate → Prephenate  (cytosol)
   Genes: gva:HMPREF0424_0113 or gva:HMPREF0424_0482

13. Prephenate Dehydratase, EC 4.2.1.51, 4.2.1.91
   Prephenate + H+ → H2O + CO2 + Phenylpyruvate  (cytosol)
   Genes: bbay:A4V04_08065 or vow:A9237_17550 or gva:HMPREF0424_0482

14. Prephenate Dehydrogenase, EC 1.3.1.12
   NAD + Prephenate → NADH + CO2 + p-hydroxyphenylpyruvate  (cytosol)
   Genes: gva:HMPREF0424_0483

Genes: gva:HMPREF0424_0622, gva:HMPREF0424_0379, bbay:A4V04_08065, vow:A9237_17550, gva:HMPREF0424_0482, gva:HMPREF0424_0113, gva:HMPREF0424_0911, ptp:RCA23_c30470, gva:HMPREF0424_0218, daa:AKL17_1428, gva:HMPREF0424_0483, gva:HMPREF0424_0381, gva:HMPREF0424_0380